A KEGG organism pathway
Organism: Brassica oleracea (wild cabbage) (Eukaryotes > Plants > Eudicots > Mustard family)
Genes are placed on KEGG's reference pathway by orthology. The organism may not use every step.

## Reaction sequence 1
1. ADP => dADP. dADP + Thioredoxin disulfide + H2O <=> Thioredoxin + ADP (R02017, EC 1.17.4.1). Catalysed by ribonucleoside-diphosphate reductase subunit M1: 106307075, 106308144, 106315314, 106335868; ribonucleoside-diphosphate reductase subunit M2: 106301288, 106306348, 106322519.
2. dADP <=> dATP. ATP + dADP <=> ADP + dATP (R01137, EC 2.7.4.6). Catalysed by nucleoside-diphosphate kinase: 106311831, 106313740, 106317834, 106321604, 106329117, 106334662.
3. New starting compound: GDP => dGDP. dGDP + Thioredoxin disulfide + H2O <=> GDP + Thioredoxin (R02019, EC 1.17.4.1). Catalysed by ribonucleoside-diphosphate reductase subunit M1: 106307075, 106308144, 106315314, 106335868; ribonucleoside-diphosphate reductase subunit M2: 106301288, 106306348, 106322519.
4. dGDP <=> dGTP. ATP + dGDP <=> ADP + dGTP (R01857, EC 2.7.4.6). Catalysed by nucleoside-diphosphate kinase: 106311831, 106313740, 106317834, 106321604, 106329117, 106334662.
5. New starting compound: CDP => dCDP. dCDP + Thioredoxin disulfide + H2O <=> Thioredoxin + CDP (R02024, EC 1.17.4.1). Catalysed by ribonucleoside-diphosphate reductase subunit M1: 106307075, 106308144, 106315314, 106335868; ribonucleoside-diphosphate reductase subunit M2: 106301288, 106306348, 106322519.
6. dCDP <=> dCTP. ATP + dCDP <=> ADP + dCTP (R02326, EC 2.7.4.6). Catalysed by nucleoside-diphosphate kinase: 106311831, 106313740, 106317834, 106321604, 106329117, 106334662.
7. New starting compound: UDP <=> dUDP. dUDP + Thioredoxin disulfide + H2O <=> Thioredoxin + UDP (R02018, EC 1.17.4.1). Catalysed by ribonucleoside-diphosphate reductase subunit M1: 106307075, 106308144, 106315314, 106335868; ribonucleoside-diphosphate reductase subunit M2: 106301288, 106306348, 106322519.
8. dUDP <=> dUTP. ATP + dUDP <=> ADP + dUTP (R02331, EC 2.7.4.6). Catalysed by nucleoside-diphosphate kinase: 106311831, 106313740, 106317834, 106321604, 106329117, 106334662.

## Reaction sequence 2
1. UDP <=> dUDP. Reaction R02018 (106307075, 106308144, 106315314, 106335868, 106301288, 106306348, 106322519), as in step 7 of reaction sequence 1.
2. dUDP <=> dUTP. Reaction R02331 (106311831, 106313740, 106317834, 106321604, 106329117, 106334662), as in step 8 of reaction sequence 1.
3. dUTP => dUMP. dUTP + H2O <=> dUMP + Diphosphate (R02100, EC 3.6.1.23). Catalysed by dUTP diphosphatase: 106334459.
4. dUMP => dTMP. dUMP + 5,10-Methylenetetrahydrofolate <=> Dihydrofolate + dTMP (R02101, EC 2.1.1.45). Catalysed by dihydrofolate reductase / thymidylate synthase: 106309714, 106328327, 106329435.
5. dTMP => dTDP. ATP + dTMP <=> ADP + dTDP (R02094, EC 2.7.4.9). Catalysed by dTMP kinase: 106318409.
6. dTDP <=> dTTP. ATP + dTDP <=> ADP + dTTP (R02093, EC 2.7.4.6). Catalysed by nucleoside-diphosphate kinase: 106311831, 106313740, 106317834, 106321604, 106329117, 106334662.

## Reaction sequence 3
1. IMP => Xanthosine 5'-phosphate. IMP + NAD+ + H2O <=> Xanthosine 5'-phosphate + NADH + H+ (R01130, EC 1.1.1.205). Catalysed by IMP dehydrogenase: 106295997, 106296370.
2. Xanthosine 5'-phosphate => GMP. ATP + Xanthosine 5'-phosphate + Ammonia <=> AMP + Diphosphate + GMP (R01230, EC 6.3.5.2). Catalysed by GMP synthase (glutamine-hydrolysing): 106319451. Alternatively: ATP + Xanthosine 5'-phosphate + L-Glutamine + H2O <=> AMP + Diphosphate + GMP + L-Glutamate (R01231, EC 6.3.5.2). Catalysed by GMP synthase (glutamine-hydrolysing): 106319451.
3. GMP <=> GDP. ATP + GMP <=> ADP + GDP (R00332, EC 2.7.4.8). Catalysed by guanylate kinase: 106298319, 106307380, 106320496, 106337114.
4. GDP <=> GTP. ATP + GDP <=> ADP + GTP (R00330, EC 2.7.4.6). Catalysed by nucleoside-diphosphate kinase: 106311831, 106313740, 106317834, 106321604, 106329117, 106334662.

## Reaction sequence 4
1. UMP <=> UDP. ATP + UMP <=> ADP + UDP (R00158, EC 2.7.4.14, 2.7.4.22). Catalysed by uridylate kinase: 106295953, 106327982; UMP-CMP kinase: 106303586, 106307295, 106311535, 106315484, 106325104.
2. UDP <=> UTP. ATP + UDP <=> ADP + UTP (R00156, EC 2.7.4.6). Catalysed by nucleoside-diphosphate kinase: 106311831, 106313740, 106317834, 106321604, 106329117, 106334662.
3. UTP => CTP. ATP + UTP + Ammonia <=> ADP + Orthophosphate + CTP (R00571, EC 6.3.4.2). Catalysed by CTP synthase: 106294893, 106296079, 106301813, 106307021, 106315431, 106321499, 106323594, 106339887. Alternatively: ATP + UTP + L-Glutamine + H2O <=> ADP + Orthophosphate + CTP + L-Glutamate (R00573, EC 6.3.4.2). Catalysed by CTP synthase: 106294893, 106296079, 106301813, 106307021, 106315431, 106321499, 106323594, 106339887.
4. CTP <=> CDP. ATP + CDP <=> ADP + CTP (R00570, EC 2.7.4.6). Catalysed by nucleoside-diphosphate kinase: 106311831, 106313740, 106317834, 106321604, 106329117, 106334662.

## Reaction sequence 5 (genes listed for only part of it)
1. IMP => N6-(1,2-Dicarboxyethyl)-AMP. Reaction R01135. No gene is listed for this step.
2. N6-(1,2-Dicarboxyethyl)-AMP => AMP. N6-(1,2-Dicarboxyethyl)-AMP <=> Fumarate + AMP (R01083, EC 4.3.2.2). Catalysed by adenylosuccinate lyase: 106321651, 106329105.
3. AMP <=> ADP. ATP + AMP <=> 2 ADP (R00127, EC 2.7.4.3). Catalysed by adenylate kinase: 106305901, 106312368, 106313494, 106315510, 106328009, 106332631, 106334666, 106334846, 106339409, 106342390; adenylate kinase: 106298479, 106315736, 106328329.
4. ADP <=> ATP. ATP + NDP <=> ADP + Nucleoside triphosphate (R00331, EC 2.7.4.6). Catalysed by nucleoside-diphosphate kinase: 106311831, 106313740, 106317834, 106321604, 106329117, 106334662.

## Reaction sequence 6 (genes listed for only part of it)
1. AMP => IMP. AMP + H2O <=> IMP + Ammonia (R00181, EC 3.5.4.6). Catalysed by AMP deaminase: 106342671, 106342920.
2. IMP => Inosine. IMP + H2O <=> Inosine + Orthophosphate (R01126, EC 3.1.3.5). Catalysed by 5'/3'-nucleotidase: 106298281, 106298365, 106300938, 106309601, 106327371.
3. From the substrate of step 1: AMP => Adenosine. AMP + H2O <=> Adenosine + Orthophosphate (R00183, EC 3.1.3.5). Catalysed by 5'/3'-nucleotidase: 106298281, 106298365, 106300938, 106309601, 106327371.
4. Adenosine => Inosine. Reaction R01560. No gene is listed for this step.
5. Inosine <=> Hypoxanthine. Reaction R01863. No gene is listed for this step.
6. Hypoxanthine => Xanthine. Hypoxanthine + NAD+ + H2O <=> Xanthine + NADH + H+ (R01768, EC 1.17.1.4). Catalysed by xanthine dehydrogenase/oxidase: 106318433, 106341371. Alternatively: Hypoxanthine + Oxygen + H2O <=> Xanthine + Hydrogen peroxide (R01769, EC 1.17.3.2). Catalysed by xanthine dehydrogenase/oxidase: 106318433, 106341371.
7. Xanthine => Urate. Xanthine + NAD+ + H2O <=> Urate + NADH + H+ (R02103, EC 1.17.1.4). Catalysed by xanthine dehydrogenase/oxidase: 106318433, 106341371. Alternatively: Xanthine + H2O + Oxygen <=> Urate + Hydrogen peroxide (R02107, EC 1.17.3.2). Catalysed by xanthine dehydrogenase/oxidase: 106318433, 106341371.

## Further reactions
- GMP => Guanosine. GMP + H2O <=> Guanosine + Orthophosphate (R01227, EC 3.1.3.5). Catalysed by 5'/3'-nucleotidase: 106298281, 106298365, 106300938, 106309601, 106327371.
- ADP => AMP. ADP + H2O <=> AMP + Orthophosphate (R00122, EC 3.6.1.5). Catalysed by apyrase: 106295085, 106295086, 106306759, 106309614; apyrase: 106295939, 106313338, 106329707, 106343588.
- Adenine <=> AMP. AMP + Diphosphate <=> Adenine + 5-Phospho-alpha-D-ribose 1-diphosphate (R00190, EC 2.4.2.7). Catalysed by adenine phosphoribosyltransferase: 106295324, 106296518, 106298648, 106307028, 106313662, 106326735, 106331641, 106333384.
- Hypoxanthine => IMP. IMP + Diphosphate <=> Hypoxanthine + 5-Phospho-alpha-D-ribose 1-diphosphate (R01132, EC 2.4.2.8). Catalysed by hypoxanthine phosphoribosyltransferase: 106300215.
- GDP => GMP. GDP + H2O <=> GMP + Orthophosphate (R00328, EC 3.6.1.5). Catalysed by apyrase: 106295085, 106295086, 106306759, 106309614; apyrase: 106295939, 106313338, 106329707, 106343588.
- dGMP => Deoxyguanosine. dGMP + H2O <=> Deoxyguanosine + Orthophosphate (R01968, EC 3.1.3.5, 3.1.3.89). Catalysed by 5'/3'-nucleotidase: 106298281, 106298365, 106300938, 106309601, 106327371; 5'-deoxynucleotidase: 106309631, 106329176, 106336814.
- Guanine => GMP. GMP + Diphosphate <=> Guanine + 5-Phospho-alpha-D-ribose 1-diphosphate (R01229, EC 2.4.2.8). Catalysed by hypoxanthine phosphoribosyltransferase: 106300215.
- dGMP <=> dGDP. ATP + dGMP <=> ADP + dGDP (R02090, EC 2.7.4.8). Catalysed by guanylate kinase: 106298319, 106307380, 106320496, 106337114.
- CDP => CMP. CDP + H2O <=> CMP + Orthophosphate (R00514, EC 3.6.1.5). Catalysed by apyrase: 106295085, 106295086, 106306759, 106309614; apyrase: 106295939, 106313338, 106329707, 106343588.
- Uracil => UMP. UMP + Diphosphate <=> Uracil + 5-Phospho-alpha-D-ribose 1-diphosphate (R00966, EC 2.4.2.9). Catalysed by uracil phosphoribosyltransferase: 106296646, 106308074.
- UMP => Uridine. UMP + H2O <=> Uridine + Orthophosphate (R00963, EC 3.1.3.5). Catalysed by 5'/3'-nucleotidase: 106298281, 106298365, 106300938, 106309601, 106327371.
- Uridine => UMP. ATP + Uridine <=> ADP + UMP (R00964, EC 2.7.1.48). Catalysed by uridine kinase: 106301138, 106301559, 106307876, 106313143, 106316898, 106322450, 106327900, 106335301, 106336246, 106337220.
- Uridine => UMP. GTP + Uridine <=> GDP + UMP (R00968, EC 2.7.1.48). Catalysed by uridine kinase: 106301138, 106301559, 106307876, 106313143, 106316898, 106322450, 106327900, 106335301, 106336246, 106337220.
- Uridine => Uracil. Uridine + H2O <=> Uracil + D-Ribose (R01080, EC 3.2.2.3). Catalysed by uridine nucleosidase: 106309879, 106331411, 106339359.
- CMP => Cytidine. CMP + H2O <=> Cytidine + Orthophosphate (R00511, EC 3.1.3.5, 3.1.3.91). Catalysed by 5'/3'-nucleotidase: 106298281, 106298365, 106300938, 106309601, 106327371; 7-methylguanosine nucleotidase: 106335946.
- Cytidine => CMP. ATP + Cytidine <=> ADP + CMP (R00513, EC 2.7.1.48). Catalysed by uridine kinase: 106301138, 106301559, 106307876, 106313143, 106316898, 106322450, 106327900, 106335301, 106336246, 106337220.
- CMP <=> CDP. ATP + CMP <=> ADP + CDP (R00512, EC 2.7.4.14). Catalysed by UMP-CMP kinase: 106303586, 106307295, 106311535, 106315484, 106325104.
- Cytidine => CMP. GTP + Cytidine <=> GDP + CMP (R00517, EC 2.7.1.48). Catalysed by uridine kinase: 106301138, 106301559, 106307876, 106313143, 106316898, 106322450, 106327900, 106335301, 106336246, 106337220.
- Cytidine => Uridine. Cytidine + H2O <=> Uridine + Ammonia (R01878, EC 3.5.4.5). Catalysed by cytidine deaminase: 106295824, 106301712, 106304788, 106321536.
- dCTP => dCMP. dCTP + H2O <=> dCMP + Diphosphate (R01668, EC 3.6.1.12). Catalysed by dCTP diphosphatase: 106306802.
- dCMP => dUMP. dCMP + H2O <=> dUMP + Ammonia (R01663, EC 3.5.4.12). Catalysed by dCMP deaminase: 106313479.
- dUMP => dUDP. ATP + dUMP <=> ADP + dUDP (R02098, EC 2.7.4.9). Catalysed by dTMP kinase: 106318409.
- dUMP => Deoxyuridine. dUMP + H2O <=> Deoxyuridine + Orthophosphate (R02102, EC 3.1.3.5, 3.1.3.89). Catalysed by 5'/3'-nucleotidase: 106298281, 106298365, 106300938, 106309601, 106327371; 5'-deoxynucleotidase: 106309631, 106329176, 106336814.
- Deoxyuridine => dUMP. ATP + Deoxyuridine <=> ADP + dUMP (R02099, EC 2.7.1.21). Catalysed by thymidine kinase: 106295719, 106300537, 106306178, 106325503, 106335079.
- dCMP => Deoxycytidine. dCMP + H2O <=> Deoxycytidine + Orthophosphate (R01664, EC 3.1.3.5, 3.1.3.89). Catalysed by 5'/3'-nucleotidase: 106298281, 106298365, 106300938, 106309601, 106327371; 5'-deoxynucleotidase: 106309631, 106329176, 106336814.
- dCMP <=> dCDP. ATP + dCMP <=> ADP + dCDP (R01665, EC 2.7.4.14). Catalysed by UMP-CMP kinase: 106303586, 106307295, 106311535, 106315484, 106325104.
- Deoxycytidine => Deoxyuridine. Deoxycytidine + H2O <=> Deoxyuridine + Ammonia (R02485, EC 3.5.4.5). Catalysed by cytidine deaminase: 106295824, 106301712, 106304788, 106321536.
- dTMP => Thymidine. dTMP + H2O <=> Thymidine + Orthophosphate (R01569, EC 3.1.3.5, 3.1.3.89). Catalysed by 5'/3'-nucleotidase: 106298281, 106298365, 106300938, 106309601, 106327371; 5'-deoxynucleotidase: 106309631, 106329176, 106336814.
- Thymidine => dTMP. ATP + Thymidine <=> ADP + dTMP (R01567, EC 2.7.1.21). Catalysed by thymidine kinase: 106295719, 106300537, 106306178, 106325503, 106335079.
- dTDP => dTMP. dTDP + H2O <=> dTMP + Orthophosphate (R02092, EC 3.6.1.5). Catalysed by apyrase: 106295085, 106295086, 106306759, 106309614; apyrase: 106295939, 106313338, 106329707, 106343588.
- dTTP => dTDP. dTTP + H2O <=> dTDP + Orthophosphate (R02095, EC 3.6.1.5). Catalysed by apyrase: 106295085, 106295086, 106306759, 106309614; apyrase: 106295939, 106313338, 106329707, 106343588.
- dTTP => dTMP. dTTP + H2O <=> dTMP + Diphosphate (R11323, EC 3.6.1.9). Catalysed by ectonucleotide pyrophosphatase/phosphodiesterase family member 1/3: 106304976, 106316919, 106331992.
- Adenosine <=> AMP. ATP + Adenosine <=> ADP + AMP (R00185, EC 2.7.1.20). Catalysed by adenosine kinase: 106302967, 106312907, 106328598.
- Xanthine => Xanthosine 5'-phosphate. Xanthosine 5'-phosphate + Diphosphate <=> Xanthine + 5-Phospho-alpha-D-ribose 1-diphosphate (R02142, EC 2.4.2.8). Catalysed by hypoxanthine phosphoribosyltransferase: 106300215.
- Xanthosine 5'-phosphate => Xanthosine. Xanthosine 5'-phosphate + H2O <=> Xanthosine + Orthophosphate (R02719, EC 3.1.3.5). Catalysed by 5'/3'-nucleotidase: 106298281, 106298365, 106300938, 106309601, 106327371.
- ATP => ADP. ATP + H2O <=> ADP + Orthophosphate (R00086, EC 3.6.1.5). Catalysed by apyrase: 106295085, 106295086, 106306759, 106309614; apyrase: 106295939, 106313338, 106329707, 106343588.
- ATP => AMP. ATP + H2O <=> AMP + Diphosphate (R00087, EC 3.6.1.9). Catalysed by ectonucleotide pyrophosphatase/phosphodiesterase family member 1/3: 106304976, 106316919, 106331992.
- GTP => GDP. GTP + H2O <=> GDP + Orthophosphate (R00335, EC 3.6.1.5). Catalysed by apyrase: 106295085, 106295086, 106306759, 106309614; apyrase: 106295939, 106313338, 106329707, 106343588.
- GTP => GMP. GTP + H2O <=> GMP + Diphosphate (R00426, EC 3.6.1.9). Catalysed by ectonucleotide pyrophosphatase/phosphodiesterase family member 1/3: 106304976, 106316919, 106331992.
- UTP => UDP. UTP + H2O <=> UDP + Orthophosphate (R00159, EC 3.6.1.5). Catalysed by apyrase: 106295085, 106295086, 106306759, 106309614; apyrase: 106295939, 106313338, 106329707, 106343588.
- UTP => UMP. UTP + H2O <=> UMP + Diphosphate (R00662, EC 3.6.1.9). Catalysed by ectonucleotide pyrophosphatase/phosphodiesterase family member 1/3: 106304976, 106316919, 106331992.
- CTP => CMP. CTP + H2O <=> CMP + Diphosphate (R00515, EC 3.6.1.9). Catalysed by ectonucleotide pyrophosphatase/phosphodiesterase family member 1/3: 106304976, 106316919, 106331992.
- CTP => CDP. CTP + H2O <=> CDP + Orthophosphate (R00569, EC 3.6.1.5). Catalysed by apyrase: 106295085, 106295086, 106306759, 106309614; apyrase: 106295939, 106313338, 106329707, 106343588.
- XTP => Xanthosine 5'-phosphate. XTP + H2O <=> Xanthosine 5'-phosphate + Diphosphate (R02720, EC 3.6.1.66). Catalysed by XTP/dITP diphosphohydrolase: 106339465.
- dIDP <=> dITP. ATP + dIDP <=> ADP + dITP (R03530, EC 2.7.4.6). Catalysed by nucleoside-diphosphate kinase: 106311831, 106313740, 106317834, 106321604, 106329117, 106334662.
- dITP => 2'-Deoxyinosine 5'-phosphate. dITP + H2O <=> 2'-Deoxyinosine 5'-phosphate + Diphosphate (R03531, EC 3.6.1.66). Catalysed by XTP/dITP diphosphohydrolase: 106339465.
- 2'-Deoxyinosine 5'-phosphate => Deoxyinosine. 2'-Deoxyinosine 5'-phosphate + H2O <=> Deoxyinosine + Orthophosphate (R12958, EC 3.1.3.5, 3.1.3.89). Catalysed by 5'/3'-nucleotidase: 106298281, 106298365, 106300938, 106309601, 106327371; 5'-deoxynucleotidase: 106309631, 106329176, 106336814.
- ITP => IDP. ITP + H2O <=> IDP + Orthophosphate (R00719, EC 3.6.1.5). Catalysed by apyrase: 106295085, 106295086, 106306759, 106309614; apyrase: 106295939, 106313338, 106329707, 106343588.
- IDP <=> ITP. ATP + IDP <=> ADP + ITP (R00722, EC 2.7.4.6). Catalysed by nucleoside-diphosphate kinase: 106311831, 106313740, 106317834, 106321604, 106329117, 106334662.
- IDP => IMP. IDP + H2O <=> IMP + Orthophosphate (R00961, EC 3.6.1.5). Catalysed by apyrase: 106295085, 106295086, 106306759, 106309614; apyrase: 106295939, 106313338, 106329707, 106343588.
- dAMP <=> dADP. ATP + dAMP <=> ADP + dADP (R01547, EC 2.7.4.3). Catalysed by adenylate kinase: 106305901, 106312368, 106313494, 106315510, 106328009, 106332631, 106334666, 106334846, 106339409, 106342390; adenylate kinase: 106298479, 106315736, 106328329.
- dAMP => Deoxyadenosine. dAMP + H2O <=> Deoxyadenosine + Orthophosphate (R02088, EC 3.1.3.5, 3.1.3.89). Catalysed by 5'/3'-nucleotidase: 106298281, 106298365, 106300938, 106309601, 106327371; 5'-deoxynucleotidase: 106309631, 106329176, 106336814.

This pathway is Nucleotide metabolism - Brassica oleracea (wild cabbage).
KEGG pathway boe01232
Class: Pathway map

## Modules complete in this genome
- Adenine ribonucleotide biosynthesis, IMP => ADP,ATP (M00049)
- Guanine ribonucleotide biosynthesis, IMP => GDP,GTP (M00050)
- Pyrimidine ribonucleotide biosynthesis, UMP => UDP/UTP,CDP/CTP (M00052)
- Deoxyribonucleotide biosynthesis, ADP/GDP/CDP/UDP => dATP/dGTP/dCTP/dUTP (M00053)
- Pyrimidine deoxyribonucleotide biosynthesis, UDP => dTTP (M00938)
